One subsystem of AGORA2 Streptococcus anginosus 1 2 62CV, a genome-scale metabolic model of Streptococcus anginosus 1 2 62CV, version 2.01: 12 reactions and 12 genes.

1. Meso-diaminopimelate D-dehydrogenase, EC 1.4.1.16
   meso-2,6-Diaminoheptanedioate + H2O + NADP+ ⇌ H+ + L-2-Amino-6-oxopimelate + NADPH + Ammonium  (cytosol)
   Genes: 742820.3.44.peg
   MetaNetX MNXR93769

2. dihydrofolate synthase, EC 6.3.2.12
   ATP + Dihydropteroate + L-glutamate → ADP + 7,8-Dihydrofolate + H+ + phosphate  (cytosol)
   Genes: 742820.3.1479_11_19.peg or 742820.3.1640_11_19.peg
   MetaNetX MNXR32670

3. dihydrofolate reductase, EC 1.5.1.3
   7,8-Dihydrofolate + NADP+ ⇌ Folate + NADPH  (cytosol)
   Genes: 742820.3.peg.640
   MetaNetX MNXR2269

4. Dihydrofolate Reductase, EC 1.5.1.3
   7,8-Dihydrofolate + H+ + NADPH ⇌ NADP+ + 5,6,7,8-Tetrahydrofolate  (cytosol)
   Genes: 742820.3.640_12.peg
   Rhea 15012; KEGG R00939; MetaNetX MNXR97401

5. TetrahydrofolateL-glutamate gamma-ligase (ADP-forming), EC 6.3.2.17
   ATP + L-glutamate + 5,6,7,8-Tetrahydrofolate → ADP + H+ + phosphate + Tetrahydrofolyl-[Glu](2)  (cytosol)
   Genes: 742820.3.1479_11_19.peg or 742820.3.1640_11_19.peg
   MetaNetX MNXR82872

6. Formate-Tetrahydrofolate Ligase, EC 6.3.2.17
   ATP + Formate + 5,6,7,8-Tetrahydrofolate → 10-Formyltetrahydrofolate + ADP + phosphate  (cytosol)
   Genes: 742820.3.peg.330
   MetaNetX MNXR2319

7. Folylpolyglutamate Synthetase (10Fthf), EC 6.3.2.17
   10-Formyltetrahydrofolate + ATP + 4 L-glutamate → 10-formyltetrahydrofolate-[Glu](5) + ADP + 3 H2O + H+ + phosphate  (cytosol)
   Genes: 742820.3.peg.1479 or 742820.3.peg.1640
   MetaNetX MNXR81305

8. Methenyltetrahydrofolate Cyclohydrolase, EC 3.5.4.9
   H2O + 5,10-Methenyltetrahydrofolate ⇌ 10-Formyltetrahydrofolate + H+  (cytosol)
   Genes: 742820.3.peg.330 or 742820.3.peg.81
   Rhea 23703; KEGG R01655; MetaNetX MNXR101748

9. Dihydroneopterin triphosphate pyrophosphatase, EC 3.6.1.-
   7,8-dihydroneopterin 3-triphosphate(4-) + H2O → Dihydroneopterin monophosphate + H+ + Diphosphate  (cytosol)
   Genes: 742820.3.294_4.peg
   MetaNetX MNXR1717

10. 5-Formethyltetrahydrofolate Cyclo-Ligase, EC 6.3.3.2
   5-formyltetrahydrofolate(2-) + ATP → ADP + 5,10-Methenyltetrahydrofolate + phosphate  (cytosol)
   Genes: 742820.3.peg.1672
   Rhea 10491; KEGG R02301; MetaNetX MNXR99668

11. Methylenetetrahydrofolate Dehydrogenase (NADP), EC 1.5.1.5
   5,10-Methylenetetrahydrofolate + NADP+ ⇌ 5,10-Methenyltetrahydrofolate + NADPH  (cytosol)
   Genes: 742820.3.peg.81
   Rhea 22815; KEGG R01220; MetaNetX MNXR101749

12. methylenetetrahydrofolate reductase NADPH2, EC 1.5.1.20
   5-Methyltetrahydrofolate + NADP+ ⇌ 2 H+ + 5,10-Methylenetetrahydrofolate + NADPH  (cytosol)
   Genes: 742820.3.peg.1303
   MetaNetX MNXR3645

Subsystem: Folate metabolism